Aminoacyl-tRNA biosynthesis in Chlamydia trachomatis serovar L2 (strain 434/Bu / ATCC VR-902B)
Subsystem of Path2Models BMID000000141194, a genome-scale metabolic model of Chlamydia trachomatis serovar L2 (strain 434/Bu / ATCC VR-902B). It holds 26 reactions and 42 genes.
The model assigns no subsystems; reactions are grouped by the KEGG pathway of their KEGG reaction, so a group may be only a fragment of its pathway. Arrows are two-way because the pipeline did not curate directions.

reaction | equation | compartment | EC | gene rule | PMID
10-Formyltetrahydrofolate:L-methionyl-tRNA N-formyltransferase | (6S)-5,6,7,8-tetrahydrofolate + N-formylmethionyl-tRNA(fMet) ⇌ 10-formyltetrahydrofolate(2-) + Met-tRNA(Met) | intracellular | 2.1.2.9 | CTL0792 | -
L-Methionine:tRNAMet ligase (AMP-forming) | H(+) + diphosphate(3-) + AMP + Met-tRNA(Met) ⇌ ATP + L-methionine zwitterion + tRNA(Met) | intracellular | 6.1.1.10 | CTL0287 or MetaCyc_GJU4_33_MONOMER | -
L-Cysteine:tRNA(Cys) ligase (AMP-forming) | H(+) + ATP + L-cysteine zwitterion + tRNA(Cys) ⇌ diphosphate(3-) + AMP + L-cysteinyl-tRNA(Cys) | intracellular | 6.1.1.16 | CTL0151 or MetaCyc_GJU4_831_MONOMER | -
L-glutamate:tRNA(Glu) ligase (AMP-forming) | ATP + L-glutamate + tRNA(Glu) ⇌ diphosphate(3-) + AMP + L-glutamyl-tRNA(Glu) | intracellular | 6.1.1.17, 6.1.1.24 | CTL0705 or MetaCyc_GJU4_472_MONOMER | -
Glu-tRNA(Gln):L-glutamine amido-ligase(ADP-forming) | H2O + ATP + L-glutamine zwitterion + L-glutamyl-tRNA(Glu) ⇌ 2 H(+) + ADP + L-glutamate + Gln-tRNA(Gln) + phosphate | intracellular | 6.3.5.7 | CTL0257 or CTL0258 or CTL0259 or MetaCyc_GJU4_3_MONOMER | -
L-Glutamine:tRNA(Gln) ligase (AMP-forming) | H(+) + diphosphate(3-) + AMP + Gln-tRNA(Gln) ⇌ ATP + L-glutamine zwitterion + tRNA(Gln) | intracellular | 6.1.1.18 | - | -
Asp-tRNA(Asn):L-glutamine amido-ligase (ADP-forming) | H2O + ATP + L-glutamine zwitterion + L-aspartyl-tRNA(Asn) ⇌ 2 H(+) + ADP + L-glutamate + Asn-tRNA(Asn) + phosphate | intracellular | 6.3.5.6 | CTL0257 or CTL0258 or CTL0259 or MetaCyc_GJU4_3_MONOMER | -
L-Asparagine:tRNA(Asn) ligase (AMP-forming) | H(+) + diphosphate(3-) + AMP + Asn-tRNA(Asn) ⇌ L-asparagine zwitterion + ATP + tRNA(Asn) | intracellular | 6.1.1.22 | - | -
L-Aspartate:tRNAAsp ligase (AMP-forming) | ATP + L-aspartate(1-) + tRNA(Asn) ⇌ diphosphate(3-) + AMP + L-aspartyl-tRNA(Asn) | intracellular | 6.1.1.-, 6.1.1.23 | - | -
L-Aspartate:tRNA(Asp) ligase (AMP-forming) | ATP + L-aspartate(1-) + tRNA(Asp) ⇌ diphosphate(3-) + AMP + L-aspartyl-tRNA(Asn) | intracellular | 6.1.1.12, 6.1.1.23 | CTL0804 or MetaCyc_GJU4_573_MONOMER | -
L-Isoleucine:tRNA(Ile) ligase (AMP-forming) | H(+) + diphosphate(3-) + AMP + L-isoleucyl-tRNA(Ile) ⇌ L-isoleucine zwitterion + ATP + tRNA(Ile) | intracellular | 6.1.1.5 | CTL0274 | -
L-Histidine:tRNA(His) ligase (AMP-forming) | H(+) + diphosphate(3-) + AMP + L-histidyl-tRNA(His) ⇌ L-histidine zwitterion + ATP + tRNA(His) | intracellular | 6.1.1.21 | CTL0805 or MetaCyc_GJU4_574_MONOMER | -
L-Phenylalanine:tRNA(Ala) ligase (AMP-forming) | H(+) + diphosphate(3-) + AMP + L-phenylalanyl-tRNA(Phe) ⇌ ATP + tRNA(Phe) + L-phenylalanine | intracellular | 6.1.1.20 | CTL0208 or CTL0736 or MetaCyc_GJU4_505_MONOMER or MetaCyc_GJU4_890_MONOMER | -
L-Arginine:tRNA(Arg) ligase (AMP-forming) | 2 H(+) + diphosphate(3-) + AMP + Arg-tRNA(Arg) ⇌ ATP + L-argininium(1+) + tRNA(Arg) | intracellular | 6.1.1.19 | CTL0714 or MetaCyc_GJU4_481_MONOMER | -
glycine:tRNA(Gly) ligase (AMP-forming) | H(+) + diphosphate(3-) + AMP + glycyl-tRNA(Gly) ⇌ glycine + ATP + tRNA(Gly) | intracellular | 6.1.1.14 | CTL0165 or MetaCyc_GJU4_846_MONOMER | -
L-Serine:tRNA(Ser) ligase (AMP-forming) | H(+) + diphosphate(3-) + AMP + L-seryl-tRNA(Ser) ⇌ ATP + L-serine + tRNA(Ser) | intracellular | 6.1.1.11 | CTL0098 or MetaCyc_GJU4_770_MONOMER | -
L-serine:tRNASec ligase (AMP-forming) | H(+) + ATP + L-serine + tRNA(Sec) ⇌ diphosphate(3-) + AMP + L-seryl-tRNA(Sec) | intracellular | 6.1.1.11 | CTL0098 or MetaCyc_GJU4_770_MONOMER | -
L-Valine:tRNAVal ligase (AMP-forming) | H(+) + diphosphate(3-) + AMP + L-valyl-tRNA(Val) ⇌ L-valine zwitterion + ATP + tRNA(Val) | intracellular | 6.1.1.9 | CTL0554 or MetaCyc_GJU4_316_MONOMER | -
L-Alanine:tRNA(Ala) ligase (AMP-forming) | H(+) + diphosphate(3-) + AMP + Ala-tRNA(Ala) ⇌ ATP + L-alanine zwitterion + tRNA(Ala) | intracellular | 6.1.1.7 | CTL0118 or MetaCyc_GJU4_794_MONOMER | -
L-Lysine:tRNALys ligase (AMP-forming) | H(+) + ATP + L-lysinium(1+) + MNXM95609 ⇌ diphosphate(3-) + AMP + L-lysyl-tRNA(Lys) | intracellular | 6.1.1.6 | CTL0150 or MetaCyc_GJU4_830_MONOMER | -
L-Leucine:tRNA(Leu) ligase (AMP-forming) | H(+) + diphosphate(3-) + AMP + Leu-tRNA(Leu) ⇌ L-leucine zwitterion + ATP + tRNA(Leu) | intracellular | 6.1.1.4 | CTL0461 or MetaCyc_GJU4_220_MONOMER | -
L-Threonine:tRNA(Thr) ligase (AMP-forming) | H(+) + diphosphate(3-) + AMP + L-threonyl-tRNA(Thr) ⇌ L-threonine zwitterion + ATP + tRNA(Thr) | intracellular | 6.1.1.3 | CTL0844 or MetaCyc_GJU4_612_MONOMER | -
L-Tryptophan -tRNA(Trp) ligase (AMP-forming) | H(+) + diphosphate(3-) + AMP + L-tryptophyl-tRNA(Trp) ⇌ ATP + tRNA(Trp) + L-tryptophan zwitterion | intracellular | 6.1.1.2 | CTL0848 or MetaCyc_GJU4_616_MONOMER | -
L-Tyrosine:tRNA(Tyr) ligase (AMP-forming) | H(+) + diphosphate(3-) + AMP + L-tyrosyl-tRNA(Tyr) ⇌ ATP + L-tyrosine zwitterion + tRNA(Tyr) | intracellular | 6.1.1.1 | CTL0318 or MetaCyc_GJU4_66_MONOMER | -
L-proline:tRNA(Pro) ligase (AMP-forming) | H(+) + diphosphate(3-) + AMP + L-prolyl-tRNA(Pro) ⇌ L-proline + ATP + tRNA(Pro) | intracellular | 6.1.1.15 | CTL0649 or MetaCyc_GJU4_415_MONOMER | -
L-Glutamate:tRNA(Gln) ligase (AMP-forming) | H(+) + ATP + tRNA(Gln) + L-glutamate ⇌ diphosphate(3-) + AMP + L-glutamyl-tRNA(Glu) | intracellular | 6.1.1.24 | MetaCyc_GJU4_472_MONOMER | -